One subsystem of 1177117.3 (emmamglass/ProbioticsAndWomensHealth), a genome-scale metabolic model of Vreelandella stevensii S18214: 8 reactions and 16 genes.
The model file names no subsystems; reactions are grouped by the subsystem or pathway that their identifiers have in BiGG, VMH, KEGG or MetaCyc, so a group may be only a fragment of its pathway.
The model names genes by KEGG entries, such as gbm:Gbem_1731. These are probably homologs, not this organism's own genes.

1. Reduced Ferredoxin:Acetylene Oxidoreductase (Atp-Hydrolysing), EC 1.18.6.1
   Ethyne + H2O + ATP + H+ + Reducedferredoxin <-> Ethylene + ADP + Phosphate + Oxidizedferredoxin  (cytosol)
   Genes: gbm:Gbem_1731 or taci:TDSAC_1033

2. cis-1,3-Dichloropropene chlorohydrolase, EC 3.8.1.5
   cis-1,3-Dichloropropene + H2O <-> H+ + Cl- + cis-3-Chloro-2-propene-1-ol  (cytosol)
   Genes: dia:Dtpsy_1592

3. 1,2-Dichloroethane halidohydrolase, EC 3.8.1.5
   Dutch liquid + H2O <-> 2-Chloroethanol + H+ + Cl-  (cytosol)
   Genes: dia:Dtpsy_1592

4. trans-1,3-Dichloropropene chlorohydrolase, EC 3.8.1.5
   trans-1,3-Dichloropropene + H2O <-> trans-3-Chloro-2-propene-1-ol + H+ + Cl-  (cytosol)
   Genes: dia:Dtpsy_1592

5. 2-Chloroethanol:Cytochrome C Oxidoreductase, EC 1.1.2.8
   Pyrroloquinoline-quinone + 2-Chloroethanol -> 2-Chloroethanal + PQQH2  (cytosol)
   Genes: abac:LuPra_00240

6. Chloroacetaldehyde:NAD+ oxidoreductase, EC 1.2.1.-, 1.2.1.3
   2-Chloroethanal + H2O + NAD <-> Chloroacetic acid + NADH + 2 H+  (cytosol)
   Genes: ham:HALO0036 or hhh:CLM76_07590 or bxe:Bxe_A0172

7. cis-3-Chloro-2-propene-1-ol:NAD+ oxidoreductase, EC 1.1.1.1
   cis-3-Chloro-2-propene-1-ol + NAD <-> cis-3-Chloroallyl aldehyde + NADH + H+  (cytosol)
   Genes: hma:pNG7103 or trb:HB776_05105 or ret:RHE_PF00203 or hya:HY04AAS1_1631 or xom:XOO1325 or hhh:CLM76_01405 or hhh:CLM76_01925 or hmd:CTT34_17905 or reh:H16_B1699

8. rxn06890, EC 1.2.1.3
   H2O + cis-3-Chloroallyl aldehyde -> cis-3-Chloroacrylic acid + 3 H+  (cytosol)
   Genes: ham:HALO0036 or hhh:CLM76_07590 or bxe:Bxe_A0172

Subsystem: Chloroalkane and chloroalkene degradation